Glutamate metabolism in Cutibacterium acnes 266
Subsystem of AGORA2 Cutibacterium acnes 266, a genome-scale metabolic model of Cutibacterium acnes 266, version 2.01. It holds 9 reactions and 14 genes.

1. glutamate racemase, EC 5.1.1.3
   D-Glutamate ⇌ L-glutamate  (cytosol)
   Genes: 909952.3.1726.peg

2. ATP:L-glutamate 1-phosphotransferase
   ATP + L-glutamate + H+ ⇌ ADP + L-Glutamyl 1-phosphate  (cytosol)
   Genes: WP_002515073.1 or WP_002515585.1 or PAZ_RS04130

3. Glutamine Synthetase, EC 6.3.1.2
   ATP + L-glutamate + Ammonium → ADP + L-glutamine + H+ + phosphate  (cytosol)
   Genes: 909952.3.708_18.peg or 909952.3.715_18.peg

4. L-Glutamate:NADP+ oxidoreductase (transaminating), EC 1.4.1.13
   2 L-glutamate + NADP+ ⇌ 2-Oxoglutarate + L-glutamine + H+ + NADPH  (cytosol)
   Genes: PAZ_RS05655 and PAZ_RS05650

5. glutamate dehydrogenase (NADP), EC 1.4.1.4
   L-glutamate + H2O + NADP+ ⇌ 2-Oxoglutarate + H+ + NADPH + Ammonium  (cytosol)
   Genes: 909952.3.1593_8.peg

6. glutamate synthase (NADH2), EC 1.4.1.13
   2-Oxoglutarate + L-glutamine + H+ + NADH → 2 L-glutamate + NAD+  (cytosol)
   Genes: 909952.3.1180_1.peg or 909952.3.1181_2.peg or 909952.3.182_2.peg

7. glutamate dehydrogenase (NAD), EC 1.4.1.4
   L-glutamate + H2O + NAD+ → 2-Oxoglutarate + H+ + NADH + Ammonium  (cytosol)
   Genes: 909952.3.1383_7.peg

8. 1-pyrroline-5-carboxylate dehydrogenase, EC 1.5.1.12
   1-Pyrroline-5-carboxylate + 2 H2O + NAD+ → L-glutamate + H+ + NADH  (cytosol)
   Genes: PAZ_RS03175

9. 1-pyrroline-5-carboxylate dehydrogenase, EC 1.5.1.12
   L-Glutamate 5-semialdehyde + H2O + NAD+ → L-glutamate + 2 H+ + NADH  (cytosol)
   Genes: PAZ_RS03175

Genes: WP_002515073.1, WP_002515585.1, PAZ_RS04130, 909952.3.708_18.peg, 909952.3.715_18.peg, 909952.3.1383_7.peg, 909952.3.1593_8.peg, PAZ_RS05655, PAZ_RS05650, 909952.3.1726.peg, 909952.3.1180_1.peg, 909952.3.1181_2.peg, 909952.3.182_2.peg, PAZ_RS03175